# Cardiolipin Biosynthesis CL(a-13:0/a-25:0/i-13:0/a-13:0)[rac] (SMP0425700)

Organism: Mus musculus
Category: Metabolite Pathway / Metabolic

## Reactions among these elements
1. Dihydroxyacetone phosphate + NADH => Glycerol 3-phosphate + NAD; catalysed by Glycerol-3-phosphate dehydrogenase [NAD(+)], cytoplasmic (Gpd1)
2. Anteisotridecanoyl-CoA + Glycerol 3-phosphate => Coenzyme A + LysoPA(a-13:0/0:0); catalysed by Glycerol-3-phosphate acyltransferase
3. LysoPA(a-13:0/0:0) + Anteisopentacosanoyl-CoA => PA(a-13:0/a-25:0) + Coenzyme A; catalysed by 1-Acyl-sn-glycerol-3-phosphate acyltransferase epsilon
4. Cytidine triphosphate + PA(a-13:0/a-25:0) => Pyrophosphate + CDP-DG(a-13:0/a-25:0); catalysed by Phosphatidate cytidylyltransferase 2
5. CDP-DG(a-13:0/a-25:0) + Glycerol 3-phosphate => PGP(a-13:0/a-25:0) + Cytidine monophosphate; catalysed by CDP-diacylglycerol--glycerol-3-phosphate 3-phosphatidyltransferase, mitochondrial

## Proteins
Glycerol-3-phosphate dehydrogenase [NAD(+)], cytoplasmic (Gpd1, P13707); Glycerol-3-phosphate dehydrogenase [NAD(+)], cytoplasmic (Gpd1, Q5DTS5); 1-Acyl-sn-glycerol-3-phosphate acyltransferase epsilon (Agpat5, Q9D1E8); 1-acyl-sn-glycerol-3-phosphate acyltransferase epsilon (Agpat5, Q8CGN6); Phosphatidate cytidylyltransferase 2 (Cds2, Q99L43); Phosphatidate cytidylyltransferase 2 (Cds2, Q6NSU1); CDP-diacylglycerol--glycerol-3-phosphate 3-phosphatidyltransferase, mitochondrial (Pgs1, Q8BHF7); CDP-diacylglycerol--glycerol-3-phosphate 3-phosphatidyltransferase, mitochondrial (Pgs1, Q8R4R7); Phosphatidylglycerophosphatase and protein-tyrosine phosphatase 1 (Ptpmt1, Q66GT5); Phosphatidylglycerophosphatase and protein-tyrosine phosphatase 1 (Ptpmt1, Q9D622); Glycerol-3-phosphate acyltransferase; Cardiolipin synthase

## Genes in the diagram
Gpam, Crls1

## Metabolites
Anteisopentacosanoyl-CoA; Anteisotridecanoyl-CoA; CDP-DG(a-13:0/a-25:0); CDP-DG(i-13:0/a-13:0); Coenzyme A; Cytidine monophosphate; Cytidine triphosphate; Dihydroxyacetone phosphate; Glycerol 3-phosphate; Hydrogen Ion; LysoPA(a-13:0/0:0); NAD; NADH; PA(a-13:0/a-25:0); PG(16:0/16:0); PGP(a-13:0/a-25:0); Phosphate; Pyrophosphate; Water

## Summary
Cardiolipin (CL) is an important component of the inner mitochondrial membrane where it constitutes about 20% of the total lipid composition. It is essential for the optimal function of numerous enzymes that are involved in mitochondrial energy metabolism (Wikipedia). Cardiolipin biosynthesis occurs mainly in the mitochondria, but there also exists an alternative synthesis route for CDP-diacylglycerol that takes place in the endoplasmic reticulum. This second route may supplement this pathway. All membrane-localized enzymes are coloured dark green in the image. First, dihydroxyacetone phosphate (or glycerone phosphate) from glycolysis is used by the cytosolic enzyme glycerol-3-phosphate dehydrogenase [NAD(+)] to synthesize sn-glycerol 3-phosphate. Second, the mitochondrial outer membrane enzyme glycerol-3-phosphate acyltransferase esterifies an acyl-group to the sn-1 position of sn-glycerol 3-phosphate to form 1-acyl-sn-glycerol 3-phosphate (lysophosphatidic acid or LPA). Third, the enzyme 1-acyl-sn-glycerol-3-phosphate acyltransferase converts LPA into phosphatidic acid (PA or 1,2-diacyl-sn-glycerol 3-phosphate) by esterifying an acyl-group to the sn-2 position of the glycerol backbone. PA is then transferred to the inner mitochondrial membrane to continue cardiolipin synthesis. Fourth, magnesium-dependent phosphatidate cytidylyltransferase catalyzes the conversion of PA into CDP-diacylglycerol. Fifth, CDP-diacylglycerol--glycerol-3-phosphate 3-phosphatidyltransferase synthesizes phosphatidylglycerophosphate (PGP). Sixth, phosphatidylglycerophosphatase and protein-tyrosine phosphatase dephosphorylates PGP to form phosphatidylglycerol (PG). Last, cardiolipin synthase catalyzes the synthesis of cardiolipin by transferring a phosphatidyl group from a second CDP-diacylglycerol to PG. It requires a divalent metal cation cofactor.

## References
PMID 3027100, PMID 3755721, PMID 3015943, PMID 1721057, PMID 16682971, PMID 16141072